Cysteine Metabolism in Homo sapiens
Subsystem of H. sapiens Recon 1 (pascalaldo/bigg_models_data), a genome-scale metabolic model of Homo sapiens. It holds 20 reactions and 15 genes.

- 2-Aminoacrylate + Nicotinamide adenine dinucleotide phosphate - reduced + 3'-Phosphoadenylyl sulfate -> L-Cysteate + Nicotinamide adenine dinucleotide phosphate + Adenosine 3',5'-bisphosphate in the cytosol. _2-Aminoacrylate sulfotransferase, no gene assigned. PMID 3346220, 6351723.
- L-Cysteate + 2-Oxoglutarate <-> 3-Sulfopyruvate + L-Glutamate in the cytosol. L-Cysteate:2-oxoglutarate aminotransferase (EC 2.6.1.1), encoded by GOT1. PMID 3346220.
- Nicotinamide adenine dinucleotide + L-sulfolactate <-> 3-Sulfopyruvate + H+ + Nicotinamide adenine dinucleotide - reduced in the cytosol. L-sulfolactate dehydrogenase (NAD+) (EC 1.1.1.272), encoded by (MDH1B) or (MDH1). PMID 3346220, 15758220.
- 2-Oxoglutarate + L-Cysteine <-> L-Glutamate + Mercaptopyruvate in the cytosol. cysteine transaminase (EC 2.6.1.3), encoded by GOT1. PMID 15189131, 7113743.
- 3-Mercaptolactate + Nicotinamide adenine dinucleotide <-> H+ + Mercaptopyruvate + Nicotinamide adenine dinucleotide - reduced in the cytosol. _3-Mercaptolactate:NAD+ oxidoreductase (EC 1.1.1.27), encoded by (UEVLD) or (LDHC) or (LDHC) or (LDHAL6B) or (LDHAL6A) or (LDHA) or (LDHB and LDHA) or (LDHB). PMID 7054184.
- Hydrogen cyanide + Mercaptopyruvate -> H+ + Pyruvate + Thiocyanate in the cytosol. _3-mercaptopyruvate sulfurtransferase (EC 2.8.1.2), encoded by MPST.
- 3-Sulfino-L-alanine + 2-Oxoglutarate + H+ -> 3-Sulfinopyruvate + L-Glutamate in the cytosol. _3-sulfino-alanine transaminase (irreversible) (EC 2.6.1.1), encoded by GOT1.
- 3-Sulfinopyruvate + H2O -> H+ + Pyruvate + Sulfite in the cytosol. _3-sulfinopyruvate hydrolase (spotaneous reaction) (EC 3.13.1), no gene assigned. PMID 3346220.
- 2 Ferricytochrome c [mitochondria] + H2O [cytosol] + Sulfite [cytosol] -> 2 Ferrocytochrome C [mitochondria] + 2 H+ [cytosol] + Sulfate [cytosol]. sulfite oxidase (EC 1.8.3.1), encoded by SUOX.
- 3-Sulfino-L-alanine + 2-Oxoglutarate + H+ -> 3-Sulfinopyruvate + L-Glutamate in the mitochondria. _3-sulfino-alanine transaminase (irreversible), mitochondrial (EC 2.6.1.1), encoded by GOT2.
- 3-Sulfinopyruvate + H2O -> H+ + Pyruvate + Sulfite in the mitochondria. _3-sulfinopyruvate hydrolase (spotaneous reaction), mitochondrial (EC 3.13.1), no gene assigned. PMID 3346220.
- 2-Oxoglutarate + L-Cysteine <-> L-Glutamate + Mercaptopyruvate in the mitochondria. cysteine transaminase (mitochondrial) (EC 2.6.1.3), encoded by GOT2. PMID 754189, 15189131.
- L-Cysteate + 2-Oxoglutarate <-> 3-Sulfopyruvate + L-Glutamate in the mitochondria. L-Cysteate:2-oxoglutarate aminotransferase, mitochondrial (EC 2.6.1.1), encoded by GOT2. PMID 3346220.
- Nicotinamide adenine dinucleotide + L-sulfolactate <-> 3-Sulfopyruvate + H+ + Nicotinamide adenine dinucleotide - reduced in the mitochondria. L-sulfolactate dehydrogenase (NAD+), mitochondrial (EC 1.1.1.272), encoded by MDH2. PMID 3346220, 15758220.
- Hydrogen cyanide + Thiosulfate -> H+ + Sulfite + Thiocyanate in the mitochondria. Cyanide sulfurtransferase, mitochondrial (EC 2.8.1.1), encoded by TST. PMID 1429701, 9070219.
- L-Cystine + 2 Reduced glutathione <-> 2 L-Cysteine + Oxidized glutathione in the cytosol. Glutathione:cystine oxidoreductase (EC 1.8.4.4), no gene assigned. PMID 932033, 15189131.
- L-Cysteine + 3-Mercaptolactate + Nicotinamide adenine dinucleotide -> H+ + 3-mercaptolactate-cysteine disulfide + Nicotinamide adenine dinucleotide - reduced in the cytosol. _3-mercaptolactate:cysteine reductase, no gene assigned. PMID 6945862.
- L-Cystine + H2O -> Ammonium + Pyruvate + Thiocysteine in the cytosol. L-Cystine Lysteine-lyase (deaminating) (EC 4.4.1.1), no gene assigned. PMID 15189131.
- L-Cystathionine + H2O -> 2-Oxobutanoate + L-Cysteine + Ammonium in the cytosol. cystathionine g-lyase (EC 4.4.1.1), encoded by (CTH) or (CTH). PMID 10727430, 15189131.
- L-sulfolactate [cytosol] -> L-sulfolactate [extraorganism]. L-sulfolactate transport (cytosol to extracellular), no gene assigned. PMID 15758220.